Fatty acid degradation in Sulfolobus solfataricus (strain 98/2)
Subsystem of Path2Models BMID000000142834, a genome-scale metabolic model of Sulfolobus solfataricus (strain 98/2). It holds 6 reactions and 12 genes.
The model assigns no subsystems; reactions are grouped by the KEGG pathway of their KEGG reaction, so a group may be only a fragment of its pathway. Arrows are two-way because the pipeline did not curate directions.

1. butanoyl-CoA:acetyl-CoA C-butanoyltransferase, EC 2.3.1.155, 2.3.1.16, 2.3.1.9
   CoA + 3-oxohexanoyl-CoA <=> acetyl-CoA(4-) + butanoyl-CoA  (intracellular)
   Genes: Ssol_0188 or Ssol_0306 or Ssol_0435 or Ssol_0675 or Ssol_2781 or Ssol_2782
   KEGG R01177

2. Acetyl-CoA:acetyl-CoA C-acetyltransferase, EC 2.3.1.16, 2.3.1.9
   CoA + acetoacetyl-CoA(4-) <=> 2 acetyl-CoA(4-)  (intracellular)
   Genes: Ssol_0188 or Ssol_0306 or Ssol_0435 or Ssol_0675 or Ssol_2781 or Ssol_2782
   KEGG R00238

3. primary_alcohol:NAD+ oxidoreductase, EC 1.1.1.1, 1.1.1.71
   H(+) + NADH(2-) + aldehyde <=> NAD(+) + a primary alcohol  (intracellular)
   Genes: Ssol_0342 or Ssol_2431
   KEGG R00623, R07326

4. (S)-3-Hydroxybutanoyl-CoA:NAD+ oxidoreductase, EC 1.1.1.157, 1.1.1.211, 1.1.1.35
   H(+) + NADH(2-) + acetoacetyl-CoA(4-) <=> (S)-3-hydroxybutanoyl-CoA(4-) + NAD(+)  (intracellular)
   Genes: Ssol_0321 or Ssol_0673 or Ssol_0788
   KEGG R01975

5. (S)-3-Hydroxybutanoyl-CoA hydro-lyase, EC 4.2.1.-, 4.2.1.116, 4.2.1.17, 4.2.1.55
   H2O + crotonoyl-CoA(4-) <=> (S)-3-hydroxybutanoyl-CoA(4-)  (intracellular)
   Genes: Ssol_0321
   KEGG R03026

6. Palmitate:CoA ligase (AMP-forming), EC 6.2.1.12, 6.2.1.3
   diphosphate(3-) + AMP + palmitoyl-CoA <=> palmitate + CoA + ATP  (intracellular)
   Genes: Ssol_0807
   KEGG R01280